# Cardiolipin Biosynthesis CL(i-13:0/a-13:0/i-16:0/a-13:0) (SMP0055444, PW056361)

Organism: Homo sapiens
Category: Metabolite Pathway / Disease

## Description
Cardiolipin (CL) is an important component of the inner mitochondrial membrane where it constitutes about 20% of the total lipid composition. It is essential for the optimal function of numerous enzymes that are involved in mitochondrial energy metabolism. (Wikipedia) Cardiolipin biosynthesis occurs mainly in the mitochondria, but there also exists an alternative synthesis route for CDP-diacylglycerol that takes place in the endoplasmic reticulum. This second route may supplement this pathway. All membrane-localized enzymes are coloured dark green in the image. First, dihydroxyacetone phosphate (or glycerone phosphate) from glycolysis is used by the cytosolic enzyme glycerol-3-phosphate dehydrogenase [NAD(+)] to synthesize sn-glycerol 3-phosphate. Second, the mitochondrial outer membrane enzyme glycerol-3-phosphate acyltransferase esterifies an acyl-group to the sn-1 position of sn-glycerol 3-phosphate to form 1-acyl-sn-glycerol 3-phosphate (lysophosphatidic acid or LPA). Third, the enzyme 1-acyl-sn-glycerol-3-phosphate acyltransferase converts LPA into phosphatidic acid (PA or 1,2-diacyl-sn-glycerol 3-phosphate) by esterifying an acyl-group to the sn-2 position of the glycerol backbone. PA is then transferred to the inner mitochondrial membrane to continue cardiolipin synthesis. Fourth, magnesium-dependent phosphatidate cytidylyltransferase catalyzes the conversion of PA into CDP-diacylglycerol. Fifth, CDP-diacylglycerol--glycerol-3-phosphate 3-phosphatidyltransferase synthesizes phosphatidylglycerophosphate (PGP). Sixth, phosphatidylglycerophosphatase and protein-tyrosine phosphatase dephosphorylates PGP to form phosphatidylglycerol (PG). Last, cardiolipin synthase catalyzes the synthesis of cardiolipin by transferring a phosphatidyl group from a second CDP-diacylglycerol to PG. It requires a divalent metal cation cofactor. Newly synthesized cardiolipins undergo remodeling, a process carried out by the enzyme tafazzin. A mutated tafazzin gene disrupts this post-synthetic remodeling and causes Barth syndrome (BTHS), an X-linked human disease (PMID: 16973164). BTHS patients seem to lack acyl specificity and consequently, many potential cardiolipin species can exist (PMID: 16226238).

## Proteins
Phosphatidate cytidylyltransferase 2 (CDS2, O95674); Cardiolipin synthase (CRLS1, Q9UJA2); CDP-diacylglycerol--glycerol-3-phosphate 3-phosphatidyltransferase, mitochondrial (PGS1, Q32NB8); Glycerol-3-phosphate acyltransferase 1, mitochondrial (GPAM, Q9HCL2); Glycerol-3-phosphate dehydrogenase [NAD(+)], cytoplasmic (GPD1, P21695); Phosphatidylglycerophosphatase and protein-tyrosine phosphatase 1 (PTPMT1, Q8WUK0); 1-acyl-sn-glycerol-3-phosphate acyltransferase epsilon (AGPAT5, Q9NUQ2)

## Metabolites
Anteisotridecanoyl-CoA; CDP-DG(i-13:0/a-13:0); CDP-DG(i-16:0/a-13:0); CL(i-13:0/a-13:0/i-16:0/a-13:0); Coenzyme A; Cytidine monophosphate; Cytidine triphosphate; Dihydroxyacetone phosphate; Glycerol 3-phosphate; Hydrogen Ion; Isotridecanoyl-CoA; LPA(i-13:0/0:0); NAD; NADH; PA(i-13:0/a-13:0); PG(i-13:0/a-13:0); PGP(i-13:0/a-13:0); Phosphate; Pyrophosphate; Water

## Reactions and transport
1. NADH + Dihydroxyacetone phosphate + Hydrogen Ion => NAD + Glycerol 3-phosphate; catalyst: Glycerol-3-phosphate dehydrogenase [NAD(+)], cytoplasmic (GPD1)
2. Isotridecanoyl-CoA + Glycerol 3-phosphate => Coenzyme A + LPA(i-13:0/0:0); catalyst: Glycerol-3-phosphate acyltransferase 1, mitochondrial (GPAM)
3. Anteisotridecanoyl-CoA + LPA(i-13:0/0:0) => Coenzyme A + PA(i-13:0/a-13:0); catalyst: 1-acyl-sn-glycerol-3-phosphate acyltransferase epsilon (AGPAT5)
4. Cytidine triphosphate + PA(i-13:0/a-13:0) => CDP-DG(i-13:0/a-13:0) + Pyrophosphate; catalyst: Phosphatidate cytidylyltransferase 2 (CDS2); EC 2.7.7.41
5. CDP-DG(i-13:0/a-13:0) + Glycerol 3-phosphate => Cytidine monophosphate + PGP(i-13:0/a-13:0); catalyst: CDP-diacylglycerol--glycerol-3-phosphate 3-phosphatidyltransferase, mitochondrial (PGS1); EC 2.7.8.5
6. PGP(i-13:0/a-13:0) + Water => PG(i-13:0/a-13:0) + Phosphate; catalyst: Phosphatidylglycerophosphatase and protein-tyrosine phosphatase 1 (PTPMT1)
7. PG(i-13:0/a-13:0) + CDP-DG(i-16:0/a-13:0) => Cytidine monophosphate + CL(i-13:0/a-13:0/i-16:0/a-13:0); catalyst: Cardiolipin synthase (CRLS1)

## Linked pathways
Glycolysis via Dihydroxyacetone phosphate

## References
PMID 16678169, PMID 21173190, PMID 22409430, PMID 18238778, PMID 16460752, PMID 24549054, PMID 7772607, PMID 14702039, PMID 17974005